One subsystem of AGORA2 Salmonella enterica subsp enterica serovar Enteritidis str 8b 1, a genome-scale metabolic model of Salmonella enterica subsp enterica serovar Enteritidis str 8b 1, version 2.01: 28 reactions and 31 genes.

1. 4-amino-4-deoxychorismate synthase, EC 2.6.1.85
   chorismate + L-glutamine => 4-amino-4-deoxychorismate + L-glutamate  (cytosol)
   Genes: 930769.3.2849_22.peg or 930769.3.958_21.peg

2. 4-aminobenzoate synthase, EC 4.1.3.38
   4-amino-4-deoxychorismate => 4-Aminobenzoate + H+ + Pyruvate  (cytosol)
   Genes: 930769.3.4482.peg

3. dihydropteroate synthase, EC 2.5.1.15
   2-Amino-4-hydroxy-6-hydroxymethyl-7,8-dihydropteridine + 4-Aminobenzoate => Dihydropteroate + H2O  (cytosol)
   Genes: (SEEE8B1_RS36950 or WP_000764713.1) or WP_000445198.1

4. dihydrofolate synthase, EC 6.3.2.12
   ATP + Dihydropteroate + L-glutamate => ADP + 7,8-Dihydrofolate + H+ + phosphate  (cytosol)
   Genes: 930769.3.1882_11_19.peg

5. dihydrofolate reductase, EC 1.5.1.3
   7,8-Dihydrofolate + NADP+ <=> Folate + NADPH  (cytosol)
   Genes: SEEE8B1_RS38495 or WP_000624379.1

6. Dihydrofolate Reductase, EC 1.5.1.3
   7,8-Dihydrofolate + H+ + NADPH <=> NADP+ + 5,6,7,8-Tetrahydrofolate  (cytosol)
   Genes: 930769.3.2997_12.peg

7. 5-Formyltetrahydrofolate:L-glutamate N-formiminotransferase
   5-formyltetrahydrofolate(2-) + L-glutamate <=> H+ + N-Formyl-L-glutamate + 5,6,7,8-Tetrahydrofolate  (cytosol)
   Genes: WP_001285173.1 or SEEE8B1_RS43405

8. TetrahydrofolateL-glutamate gamma-ligase (ADP-forming), EC 6.3.2.17
   ATP + L-glutamate + 5,6,7,8-Tetrahydrofolate => ADP + H+ + phosphate + Tetrahydrofolyl-[Glu](2)  (cytosol)
   Genes: 930769.3.1882_11_19.peg

9. Glutamate formiminotransferase (EC 2.1.2.5) @ Glutamate formyltransferase
   5-Formiminotetrahydrofolate + L-glutamate <=> N-Formimidoyl-L-glutamate + H+ + 5,6,7,8-Tetrahydrofolate  (cytosol)
   Genes: WP_001285173.1 or SEEE8B1_RS43405

10. Glycine Cleavage System, EC 2.1.2.10
   Glycine + NAD+ + 5,6,7,8-Tetrahydrofolate => CO2 + 5,10-Methylenetetrahydrofolate + NADH + Ammonium  (cytosol)
   Genes: WP_001266937.1 or WP_000972965.1 or (SEEE8B1_RS37920 or WP_001028590.1)

11. methylenetetrahydrofolate reductase NADPH2, EC 1.5.1.20
   5-Methyltetrahydrofolate + NADP+ <=> 2 H+ + 5,10-Methylenetetrahydrofolate + NADPH  (cytosol)
   Genes: SEEE8B1_RS39760 or WP_000007505.1

12. Methylenetetrahydrofolate Dehydrogenase (NADP), EC 1.5.1.5
   5,10-Methylenetetrahydrofolate + NADP+ <=> 5,10-Methenyltetrahydrofolate + NADPH  (cytosol)
   Genes: SEEE8B1_RS31315 and SEEE8B1_RS31315

13. aminomethyltransferase
   5-formyltetrahydrofolate(2-) + H+ <=> H2O + 5,10-Methenyltetrahydrofolate  (cytosol)
   Genes: SEEE8B1_RS37920 or WP_001028590.1

14. Methenyltetrahydrofolate Cyclohydrolase, EC 3.5.4.9
   H2O + 5,10-Methenyltetrahydrofolate <=> 10-Formyltetrahydrofolate + H+  (cytosol)
   Genes: SEEE8B1_RS31315 and SEEE8B1_RS31315

15. Folylpolyglutamate Synthetase (10Fthf), EC 6.3.2.17
   10-Formyltetrahydrofolate + ATP + 4 L-glutamate => 10-formyltetrahydrofolate-[Glu](5) + ADP + 3 H2O + H+ + phosphate  (cytosol)
   Genes: SEEE8B1_RS33245 and SEEE8B1_RS33245

16. formyltetrahydrofolate deformylase, EC 3.5.1.10
   10-Formyltetrahydrofolate + H2O => Formate + H+ + 5,6,7,8-Tetrahydrofolate  (cytosol)
   Genes: WP_001191156.1 or SEEE8B1_RS27855

17. rxn03005
   N2-Formyl-N1-(5-phospho-D-ribosyl)glycinamide + 2 H+ + 5,6,7,8-Tetrahydrofolate <=> N1-(5-Phospho-D-ribosyl)glycinamide + H2O + 5,10-Methenyltetrahydrofolate  (cytosol)
   Genes: WP_001028590.1 or SEEE8B1_RS37920

18. dihydropteroate synthase, EC 2.5.1.15
   2-Amino-4-hydroxy-6-hydroxymethyl-7,8-dihydropteridine diphosphate + 4-Aminobenzoate => Dihydropteroate + Diphosphate  (cytosol)
   Genes: 930769.3.2676.peg

19. Meso-diaminopimelate D-dehydrogenase, EC 1.4.1.16
   meso-2,6-Diaminoheptanedioate + H2O + NADP+ <=> H+ + L-2-Amino-6-oxopimelate + NADPH + Ammonium  (cytosol)
   Genes: 930769.3.1888.peg or 930769.3.2347.peg

20. Dihydroneopterin triphosphate pyrophosphatase, EC 3.6.1.-
   7,8-dihydroneopterin 3-triphosphate(4-) + H2O => Dihydroneopterin monophosphate + H+ + Diphosphate  (cytosol)

21. Dihydroneopterin monophosphate dephosphorylase, EC 3.6.1.-
   Dihydroneopterin monophosphate + H2O => Dihydroneopterin + phosphate  (cytosol)

22. dihydroneopterin aldolase, EC 4.1.2.25
   Dihydroneopterin => 2-Amino-4-hydroxy-6-hydroxymethyl-7,8-dihydropteridine + glycolaldehyde  (cytosol)
   Genes: 930769.3.2555_7.peg

23. 2-amino-4-hydroxy-6-hydroxymethyldihydropteridine diphosphokinase, EC 2.7.6.3
   2-Amino-4-hydroxy-6-hydroxymethyl-7,8-dihydropteridine + ATP => 2-Amino-4-hydroxy-6-hydroxymethyl-7,8-dihydropteridine diphosphate + AMP + H+  (cytosol)
   Genes: 930769.3.3105.peg

24. 5-Formethyltetrahydrofolate Cyclo-Ligase, EC 6.3.3.2
   5-formyltetrahydrofolate(2-) + ATP => ADP + 5,10-Methenyltetrahydrofolate + phosphate  (cytosol)
   Genes: (WP_001574944.1 or SEEE8B1_RS35630) or WP_001263753.1

25. GTP 7, 8-8, 9-Dihydrolase, EC 3.5.4.16
   GTP + H2O => Formamidopyrimidine nucleoside triphosphate  (cytosol)
   Genes: SEEE8B1_RS46810

26. Formamidopyrimidine Nucleoside Triphosphate 7, 8-8, 9-Dihydrolase, EC 3.5.4.16
   Formamidopyrimidine nucleoside triphosphate + H2O => 2,5-Diaminopyrimidine nucleoside triphosphate + Formate + H+  (cytosol)
   Genes: SEEE8B1_RS46810

27. GTP 7, 8-8, 9-Dihydrolase, EC 3.5.4.16
   2,5-Diaminopyrimidine nucleoside triphosphate => 2,5-Diamino-6-(5-triphosphoryl-3,4-trihydroxy-2-oxopentyl)- amino-4-oxopyrimidine  (cytosol)
   Genes: SEEE8B1_RS46810

28. 2-Amino-4-Hydroxy-6- (Erythro-1, 2, 3-Trihydroxypropyl) Dihydropteridine Triphosphate 7, 8-8, 9-Dihydrolase, EC 3.5.4.16
   7,8-dihydroneopterin 3-triphosphate(4-) + H2O => 2,5-Diamino-6-(5-triphosphoryl-3,4-trihydroxy-2-oxopentyl)- amino-4-oxopyrimidine  (cytosol)
   Genes: SEEE8B1_RS46810

Genes: WP_001285173.1, SEEE8B1_RS43405, 930769.3.4482.peg, 930769.3.2849_22.peg, 930769.3.958_21.peg, 930769.3.1888.peg, 930769.3.2347.peg, SEEE8B1_RS38495, WP_000624379.1, 930769.3.2997_12.peg, 930769.3.1882_11_19.peg, 930769.3.2555_7.peg, SEEE8B1_RS36950, WP_000764713.1, WP_000445198.1, 930769.3.2676.peg, SEEE8B1_RS37920, WP_001028590.1, SEEE8B1_RS33245, WP_001574944.1, SEEE8B1_RS35630, WP_001263753.1, WP_001191156.1, SEEE8B1_RS27855, WP_001266937.1, WP_000972965.1, 930769.3.3105.peg, SEEE8B1_RS39760, WP_000007505.1, SEEE8B1_RS31315, SEEE8B1_RS46810

Subsystem: Folate metabolism